# Histidine metabolism - Paenibacillus sp. 32O-W
KEGG pathway pow00340
Organism: Paenibacillus sp. 32O-W (Prokaryotes > Bacteria > Bacilli > Paenibacillus)
Derived from the reference map by orthology, which does not show that the pathway is active here.
Class: Metabolism > Amino acid metabolism

Histidine biosynthesis, PRPP => histidine (module M00026, complete in this genome):
1) 5-Phospho-alpha-D-ribose 1-diphosphate <=> 1-(5-Phospho-D-ribosyl)-ATP. 1-(5-Phospho-D-ribosyl)-ATP + Diphosphate <=> ATP + 5-Phospho-alpha-D-ribose 1-diphosphate (R01071, EC 2.4.2.17). Catalysed by ATP phosphoribosyltransferase: IJ21_01810; ATP phosphoribosyltransferase regulatory subunit: IJ21_01820.
2) 1-(5-Phospho-D-ribosyl)-ATP => Phosphoribosyl-AMP. 1-(5-Phospho-D-ribosyl)-ATP + H2O <=> Phosphoribosyl-AMP + Diphosphate (R04035, EC 3.6.1.31). Catalysed by phosphoribosyl-AMP cyclohydrolase / phosphoribosyl-ATP pyrophosphohydrolase: IJ21_01750.
3) Phosphoribosyl-AMP => 5-(5-Phospho-D-ribosylaminoformimino)-1-(5-phosphoribosyl)-imidazole-4-carboxamide. Phosphoribosyl-AMP + H2O <=> 5-(5-Phospho-D-ribosylaminoformimino)-1-(5-phosphoribosyl)-imidazole-4-carboxamide (R04037, EC 3.5.4.19). Catalysed by phosphoribosyl-AMP cyclohydrolase / phosphoribosyl-ATP pyrophosphohydrolase: IJ21_01750.
4) 5-(5-Phospho-D-ribosylaminoformimino)-1-(5-phosphoribosyl)-imidazole-4-carboxamide <=> N-(5'-Phospho-D-1'-ribulosylformimino)-5-amino-1-(5''-phospho-D-ribosyl)-4-imidazolecarboxamide (R04640, EC 5.3.1.16). Catalysed by phosphoribosylformimino-5-aminoimidazole carboxamide ribotide isomerase: IJ21_01770.
5) N-(5'-Phospho-D-1'-ribulosylformimino)-5-amino-1-(5''-phospho-D-ribosyl)-4-imidazolecarboxamide => D-erythro-1-(Imidazol-4-yl)glycerol 3-phosphate. N-(5'-Phospho-D-1'-ribulosylformimino)-5-amino-1-(5''-phospho-D-ribosyl)-4-imidazolecarboxamide + L-Glutamine <=> D-erythro-1-(Imidazol-4-yl)glycerol 3-phosphate + 1-(5'-Phosphoribosyl)-5-amino-4-imidazolecarboxamide + L-Glutamate (R04558, EC 4.3.2.10). Catalysed by imidazole glycerol-phosphate synthase subunit HisF: IJ21_01760; imidazole glycerol-phosphate synthase subunit HisH: IJ21_01780.
6) D-erythro-1-(Imidazol-4-yl)glycerol 3-phosphate => 3-(Imidazol-4-yl)-2-oxopropyl phosphate. D-erythro-1-(Imidazol-4-yl)glycerol 3-phosphate <=> 3-(Imidazol-4-yl)-2-oxopropyl phosphate + H2O (R03457, EC 4.2.1.19). Catalysed by imidazoleglycerol-phosphate dehydratase: IJ21_01790.
7) 3-(Imidazol-4-yl)-2-oxopropyl phosphate <=> L-Histidinol phosphate. L-Histidinol phosphate + 2-Oxoglutarate <=> 3-(Imidazol-4-yl)-2-oxopropyl phosphate + L-Glutamate (R03243, EC 2.6.1.9). Catalysed by histidinol-phosphate aminotransferase: IJ21_23830, IJ21_31690.
8) L-Histidinol phosphate => L-Histidinol. L-Histidinol phosphate + H2O <=> L-Histidinol + Orthophosphate (R03013, EC 3.1.3.15). Catalysed by histidinol-phosphatase (PHP family): IJ21_01740, IJ21_13940.
9) L-Histidinol => L-Histidinal. L-Histidinol + NAD+ <=> L-Histidinal + NADH + H+ (R03012, EC 1.1.1.23). Catalysed by histidinol dehydrogenase: IJ21_01800.
10) L-Histidinal => L-Histidine. L-Histidinal + H2O + NAD+ <=> L-Histidine + NADH + H+ (R01163, EC 1.1.1.23). Catalysed by histidinol dehydrogenase: IJ21_01800.

Modules complete in this genome:
* Histidine biosynthesis, PRPP => histidine (M00026)
